AGORA2 Helicobacter pylori Hp P 23: Peptide metabolism
Organism: Helicobacter pylori Hp P 23
18 reactions and 2 genes.
Reactions are grouped by the subsystem they have in other AGORA2 strains.

- L-alanyl-L-aspartate + Water <=> L-alanine + L-aspartate in the cytoplasm. Hydrolysis of L-alanyl-L-aspartate (EC 3.4.11.23), encoded by AYS43_RS07720 or AYS43_RS04415.
- L-alanyl-L-glutamine + Water <=> L-alanine + L-glutamine in the cytoplasm. Hydrolysis of L-alanyl-L-glutamine (EC 3.4.11.23), encoded by AYS43_RS07720 or AYS43_RS04415.
- L-alanyl-L-glutamate + Water <=> L-alanine + L-glutamate in the cytoplasm. Hydrolysis of L-alanyl-L-glutamate (EC 3.4.11.23), encoded by AYS43_RS07720 or AYS43_RS04415.
- L-alanylglycine + Water <=> L-alanine + Glycine in the cytoplasm. Hydrolysis of L-alanylglycine (EC 3.4.11.23), encoded by AYS43_RS07720 or AYS43_RS04415.
- L-alanyl-L-histidine + Water <=> L-alanine + L-histidine in the cytoplasm. Hydrolysis of L-alanyl-L-histidine (EC 3.4.11.23), encoded by AYS43_RS07720 or AYS43_RS04415.
- L-alanyl-L-leucine + Water <=> L-alanine + L-leucine in the cytoplasm. Hydrolysis of L-alanyl-L-leucine (EC 3.4.11.23), encoded by AYS43_RS07720 or AYS43_RS04415.
- L-alanyl-L-threonine + Water <=> L-alanine + L-threonine in the cytoplasm. Hydrolysis of L-alanyl-L-threonine (EC 3.4.11.23), encoded by AYS43_RS07720 or AYS43_RS04415.
- Water + L-methionyl-L-alanine <=> L-alanine + L-methionine in the cytoplasm. Hydrolysis of L-methionyl-L-alanine (EC 3.4.11.23), encoded by AYS43_RS07720 or AYS43_RS04415.
- Glycyl-L-methionine + Water <=> Glycine + L-methionine in the cytoplasm. Hydrolysis of Glycyl-L-methionine (EC 3.4.11.23), encoded by AYS43_RS07720 or AYS43_RS04415.
- Glycyl-L-asparagine + Water <=> L-asparagine + Glycine in the cytoplasm. Hydrolysis of Glycyl-L-asparagine (EC 3.4.11.23), encoded by AYS43_RS07720 or AYS43_RS04415.
- Glycyl-L-aspartate + Water <=> L-aspartate + Glycine in the cytoplasm. Hydrolysis of Glycyl-L-aspartate (EC 3.4.11.23), encoded by AYS43_RS07720 or AYS43_RS04415.
- Glycyl-L-glutamine + Water <=> L-glutamine + Glycine in the cytoplasm. Hydrolysis of Glycyl-L-glutamine (EC 3.4.11.23), encoded by AYS43_RS07720 or AYS43_RS04415.
- Glycyl-L-glutamate + Water <=> L-glutamate + Glycine in the cytoplasm. Hydrolysis of Glycyl-L-glutamate (EC 3.4.11.23), encoded by AYS43_RS07720 or AYS43_RS04415.
- Glycylleucine + Water <=> Glycine + L-leucine in the cytoplasm. Hydrolysis of Glycylleucine (EC 3.4.11.2), encoded by AYS43_RS07720 or AYS43_RS04415.
- Glycylphenylalanine + Water <=> Glycine + L-phenylalanine in the cytoplasm. Hydrolysis of Glycylphenylalanine (EC 3.4.11.2), encoded by AYS43_RS07720 or AYS43_RS04415.
- Glycylproline + Water <=> Glycine + L-proline in the cytoplasm. Hydrolysis of Prolylglycine (EC 3.4.13.18), encoded by AYS43_RS07720 or AYS43_RS04415.
- Glycyl-L-tyrosine + Water <=> Glycine + L-tyrosine in the cytoplasm. Hydrolysis of Glycyl-L-tyrosine (EC 3.4.11.23), encoded by AYS43_RS07720 or AYS43_RS04415.
- Gly-Cys + Water => L-cysteine + Glycine in the cytoplasm. Gly-Cys aminopeptidase, encoded by AYS43_RS07720 or AYS43_RS04415.